# Metabolic pathways - Listeria ivanovii subsp. londoniensis WSLC 30151 (part 2 of 6)
KEGG pathway lio01100
Organism: Listeria ivanovii subsp. londoniensis WSLC 30151 (Prokaryotes > Bacteria > Bacilli > Listeria)
Derived from the reference map by orthology, which does not show that the pathway is active here.

## Glycolysis (Embden-Meyerhof pathway), glucose => pyruvate (module M00001, complete in this genome)
Step 9: 2-Phospho-D-glycerate <=> Phosphoenolpyruvate. 2-Phospho-D-glycerate <=> Phosphoenolpyruvate + H2O (R00658, EC 4.2.1.11). Catalysed by enolase 1/2/3: eno (JL53_13140).
Step 10: Phosphoenolpyruvate <=> Pyruvate. ATP + Pyruvate <=> ADP + Phosphoenolpyruvate (R00200, EC 2.7.1.40). Catalysed by pyruvate kinase: JL53_08690.

## Lysine biosynthesis, acetyl-DAP pathway, aspartate => lysine (module M00525, complete in this genome)
Step 1: L-Aspartate <=> 4-Phospho-L-aspartate. ATP + L-Aspartate <=> ADP + 4-Phospho-L-aspartate (R00480, EC 2.7.2.4). Catalysed by aspartate kinase: JL53_06855, JL53_08015, JL53_12750.
Step 2: 4-Phospho-L-aspartate <=> L-Aspartate 4-semialdehyde. L-Aspartate 4-semialdehyde + Orthophosphate + NADP+ <=> 4-Phospho-L-aspartate + NADPH + H+ (R02291, EC 1.2.1.11). Catalysed by aspartate-semialdehyde dehydrogenase: JL53_08020.
Step 3: L-Aspartate 4-semialdehyde <=> (2S,4S)-4-Hydroxy-2,3,4,5-tetrahydrodipicolinate. L-Aspartate 4-semialdehyde + Pyruvate <=> (2S,4S)-4-Hydroxy-2,3,4,5-tetrahydrodipicolinate + H2O (R10147, EC 4.3.3.7). Catalysed by 4-hydroxy-tetrahydrodipicolinate synthase: JL53_08010.
Step 4: (2S,4S)-4-Hydroxy-2,3,4,5-tetrahydrodipicolinate <=> 2,3,4,5-Tetrahydrodipicolinate. 2,3,4,5-Tetrahydrodipicolinate + NAD+ + H2O <=> (2S,4S)-4-Hydroxy-2,3,4,5-tetrahydrodipicolinate + NADH + H+ (R04198, EC 1.17.1.8). Catalysed by 4-hydroxy-tetrahydrodipicolinate reductase: JL53_10625. Alternatively: 2,3,4,5-Tetrahydrodipicolinate + NADP+ + H2O <=> (2S,4S)-4-Hydroxy-2,3,4,5-tetrahydrodipicolinate + NADPH + H+ (R04199, EC 1.17.1.8). Catalysed by 4-hydroxy-tetrahydrodipicolinate reductase: JL53_10625.
Step 5: 2,3,4,5-Tetrahydrodipicolinate <=> N-Acetyl-L-2-amino-6-oxopimelate. 2,3,4,5-Tetrahydrodipicolinate + Acetyl-CoA + H2O <=> N-Acetyl-L-2-amino-6-oxopimelate + CoA (R04364, EC 2.3.1.89). Catalysed by tetrahydrodipicolinate N-acetyltransferase: JL53_05800.
Step 6: N-Acetyl-L-2-amino-6-oxopimelate <=> N6-Acetyl-LL-2,6-diaminoheptanedioate. N6-Acetyl-LL-2,6-diaminoheptanedioate + 2-Oxoglutarate <=> N-Acetyl-L-2-amino-6-oxopimelate + L-Glutamate (R04467, EC 2.6.1.-). Catalysed by aminotransferase: JL53_05775.
Step 7: N6-Acetyl-LL-2,6-diaminoheptanedioate <=> LL-2,6-Diaminoheptanedioate. N6-Acetyl-LL-2,6-diaminoheptanedioate + H2O <=> Acetate + LL-2,6-Diaminoheptanedioate (R02733, EC 3.5.1.47). Catalysed by N-acetyldiaminopimelate deacetylase: JL53_05805.
Step 8: LL-2,6-Diaminoheptanedioate <=> meso-2,6-Diaminoheptanedioate (R02735, EC 5.1.1.7). Catalysed by diaminopimelate epimerase: JL53_11180.
Step 9: meso-2,6-Diaminoheptanedioate <=> L-Lysine. meso-2,6-Diaminoheptanedioate <=> L-Lysine + CO2 (R00451, EC 4.1.1.20). Catalysed by diaminopimelate decarboxylase: JL53_10850.

## Methionine biosynthesis, aspartate => homoserine => methionine (module M00017, complete in this genome)
Step 1: L-Aspartate <=> 4-Phospho-L-aspartate. Reaction R00480 (JL53_06855, JL53_08015, JL53_12750), as in step 1 of module M00525.
Step 2: 4-Phospho-L-aspartate <=> L-Aspartate 4-semialdehyde. Reaction R02291 (JL53_08020), as in step 2 of module M00525.
Step 3: L-Aspartate 4-semialdehyde <=> L-Homoserine. L-Homoserine + NAD+ <=> L-Aspartate 4-semialdehyde + NADH + H+ (R01773, EC 1.1.1.3). Catalysed by homoserine dehydrogenase: JL53_13635. Alternatively: L-Homoserine + NADP+ <=> L-Aspartate 4-semialdehyde + NADPH + H+ (R01775, EC 1.1.1.3). Catalysed by homoserine dehydrogenase: JL53_13635.
Step 4: L-Homoserine <=> O-Succinyl-L-homoserine. Succinyl-CoA + L-Homoserine <=> CoA + O-Succinyl-L-homoserine (R01777, EC 2.3.1.46). Catalysed by homoserine O-acetyltransferase/O-succinyltransferase: JL53_03265.
Step 5: O-Succinyl-L-homoserine <=> L-Cystathionine. O-Succinyl-L-homoserine + L-Cysteine <=> L-Cystathionine + Succinate (R03260, EC 2.5.1.48). Catalysed by cystathionine gamma-synthase: JL53_09260.
Step 6: From the product of step 3: L-Homoserine <=> O-Phospho-L-homoserine. ATP + L-Homoserine <=> ADP + O-Phospho-L-homoserine (R01771, EC 2.7.1.39). Catalysed by homoserine kinase: JL53_13625.
Step 7: O-Phospho-L-homoserine <=> L-Cystathionine. Reaction R13363. No gene is listed for this step.
Step 8: L-Cystathionine <=> L-Homocysteine. L-Cystathionine + H2O <=> L-Homocysteine + Ammonia + Pyruvate (R01286, EC 4.4.1.13). Catalysed by cysteine-S-conjugate beta-lyase: JL53_09255; cysteine-S-conjugate beta-lyase: JL53_12730.
Step 9: L-Homocysteine <=> L-Methionine. 5-Methyltetrahydrofolate + L-Homocysteine <=> Tetrahydrofolate + L-Methionine (R00946, EC 2.1.1.13). Catalysed by methionine synthase / methylenetetrahydrofolate reductase (NADH): JL53_09250. Alternatively: 5-Methyltetrahydropteroyltri-L-glutamate + L-Homocysteine <=> Tetrahydropteroyltri-L-glutamate + L-Methionine (R04405, EC 2.1.1.14). Catalysed by 5-methyltetrahydropteroyltriglutamate--homocysteine methyltransferase: JL53_09265.

## Menaquinone biosynthesis, chorismate (+ polyprenyl-PP) => menaquinol (module M00116, complete in this genome)
Step 1: Chorismate <=> Isochorismate (R01717, EC 5.4.4.2). Catalysed by menaquinone-specific isochorismate synthase: JL53_09240.
Step 2: Isochorismate <=> 2-Succinyl-5-enolpyruvyl-6-hydroxy-3-cyclohexene-1-carboxylate. Isochorismate + 2-Oxoglutarate <=> 2-Succinyl-5-enolpyruvyl-6-hydroxy-3-cyclohexene-1-carboxylate + CO2 (R08165, EC 2.2.1.9). Catalysed by 2-succinyl-5-enolpyruvyl-6-hydroxy-3-cyclohexene-1-carboxylate synthase: JL53_09235.
Step 3: 2-Succinyl-5-enolpyruvyl-6-hydroxy-3-cyclohexene-1-carboxylate <=> (1R,6R)-6-Hydroxy-2-succinylcyclohexa-2,4-diene-1-carboxylate. 2-Succinyl-5-enolpyruvyl-6-hydroxy-3-cyclohexene-1-carboxylate <=> (1R,6R)-6-Hydroxy-2-succinylcyclohexa-2,4-diene-1-carboxylate + Pyruvate (R08166, EC 4.2.99.20). Catalysed by 2-succinyl-6-hydroxy-2,4-cyclohexadiene-1-carboxylate synthase: JL53_09230.
Step 4: (1R,6R)-6-Hydroxy-2-succinylcyclohexa-2,4-diene-1-carboxylate <=> 2-Succinylbenzoate. 2-Succinylbenzoate + H2O <=> (1R,6R)-6-Hydroxy-2-succinylcyclohexa-2,4-diene-1-carboxylate (R04031, EC 4.2.1.113). Catalysed by o-succinylbenzoate synthase: JL53_13500.
Step 5: 2-Succinylbenzoate <=> 2-Succinylbenzoyl-CoA. ATP + 2-Succinylbenzoate + CoA <=> AMP + Diphosphate + 2-Succinylbenzoyl-CoA (R04030, EC 6.2.1.26). Catalysed by o-succinylbenzoate---CoA ligase: JL53_09220.
Step 6: 2-Succinylbenzoyl-CoA <=> 1,4-Dihydroxy-2-naphthoyl-CoA. 2-Succinylbenzoyl-CoA <=> 1,4-Dihydroxy-2-naphthoyl-CoA + H2O (R07263, EC 4.1.3.36). Catalysed by naphthoate synthase: JL53_09225.
Step 7: 1,4-Dihydroxy-2-naphthoyl-CoA <=> 1,4-Dihydroxy-2-naphthoate. 1,4-Dihydroxy-2-naphthoyl-CoA + H2O <=> 1,4-Dihydroxy-2-naphthoate + CoA (R07262, EC 3.1.2.28). Catalysed by 1,4-dihydroxy-2-naphthoyl-CoA hydrolase: JL53_12800.
Step 8: 1,4-Dihydroxy-2-naphthoate + all-trans-Polyprenyl diphosphate <=> Demethylmenaquinol. all-trans-Polyprenyl diphosphate + 1,4-Dihydroxy-2-naphthoate <=> Demethylmenaquinol + Diphosphate + CO2 (R10757, EC 2.5.1.74). Catalysed by 1,4-dihydroxy-2-naphthoate polyprenyltransferase: JL53_09245.
Step 9: Demethylmenaquinol <=> Menaquinol. Demethylmenaquinol + S-Adenosyl-L-methionine <=> Menaquinol + S-Adenosyl-L-homocysteine (R09736, EC 2.1.1.163). Catalysed by demethylmenaquinone methyltransferase / 2-methoxy-6-polyprenyl-1,4-benzoquinol methylase: JL53_10740.

## Heme biosynthesis, bacteria, glutamyl-tRNA => coproporphyrin III => heme (module M00926, complete in this genome)
Step 1: L-Glutamyl-tRNA(Glu) <=> (S)-4-Amino-5-oxopentanoate. L-Glutamyl-tRNA(Glu) + NADPH + H+ <=> (S)-4-Amino-5-oxopentanoate + tRNA(Glu) + NADP+ (R04109, EC 1.2.1.70). Catalysed by glutamyl-tRNA reductase: JL53_08625.
Step 2: (S)-4-Amino-5-oxopentanoate <=> 5-Aminolevulinate. 5-Aminolevulinate <=> (S)-4-Amino-5-oxopentanoate (R02272, EC 5.4.3.8). Catalysed by glutamate-1-semialdehyde 2,1-aminomutase: JL53_08605, JL53_09405.
Step 3: 5-Aminolevulinate <=> Porphobilinogen. 2 5-Aminolevulinate <=> Porphobilinogen + 2 H2O (R00036, EC 4.2.1.24). Catalysed by porphobilinogen synthase: JL53_08610.
Step 4: Porphobilinogen <=> Hydroxymethylbilane. 4 Porphobilinogen + H2O <=> Hydroxymethylbilane + 4 Ammonia (R00084, EC 2.5.1.61). Catalysed by hydroxymethylbilane synthase: JL53_08620.
Step 5: Hydroxymethylbilane <=> Uroporphyrinogen III. Hydroxymethylbilane <=> Uroporphyrinogen III + H2O (R03165, EC 4.2.1.75). Catalysed by uroporphyrinogen-III synthase: JL53_08615; uroporphyrinogen III methyltransferase / synthase: JL53_06650.
Step 6: Uroporphyrinogen III <=> Coproporphyrinogen III. Uroporphyrinogen III <=> Coproporphyrinogen III + 4 CO2 (R03197, EC 4.1.1.37). Catalysed by uroporphyrinogen decarboxylase: JL53_12230.
Step 7: Coproporphyrinogen III <=> Coproporphyrin III. Coproporphyrinogen III + 3 Oxygen <=> Coproporphyrin III + 3 Hydrogen peroxide (R04178, EC 1.3.3.15). Catalysed by protoporphyrinogen/coproporphyrinogen III oxidase: JL53_05110.
Step 8: Coproporphyrin III <=> Fe-coproporphyrin III. Fe-coproporphyrin III + 2 H+ <=> Coproporphyrin III + Fe2+ (R11329, EC 4.99.1.9). Catalysed by protoporphyrin/coproporphyrin ferrochelatase: JL53_12225.
Step 9: Fe-coproporphyrin III <=> Heme. Fe-coproporphyrin III + 2 Hydrogen peroxide <=> Heme + 2 CO2 + 4 H2O (R11522, EC 1.3.98.5). Catalysed by hydrogen peroxide-dependent heme synthase: JL53_11720.

## Deoxyribonucleotide biosynthesis, ADP/GDP/CDP/UDP => dATP/dGTP/dCTP/dUTP (module M00053, complete in this genome)
Step 1: ADP <=> dADP. dADP + Thioredoxin disulfide + H2O <=> Thioredoxin + ADP (R02017, EC 1.17.4.1). Catalysed by ribonucleoside-diphosphate reductase alpha chain: JL53_11945; ribonucleoside-diphosphate reductase beta chain: JL53_11940.
Step 2: dADP <=> dATP. ATP + dADP <=> ADP + dATP (R01137, EC 2.7.4.6). Catalysed by nucleoside-diphosphate kinase: JL53_10730.
Step 3: New starting compound: GDP <=> dGDP. dGDP + Thioredoxin disulfide + H2O <=> GDP + Thioredoxin (R02019, EC 1.17.4.1). Catalysed by ribonucleoside-diphosphate reductase alpha chain: JL53_11945; ribonucleoside-diphosphate reductase beta chain: JL53_11940.
Step 4: dGDP <=> dGTP. ATP + dGDP <=> ADP + dGTP (R01857, EC 2.7.4.6). Catalysed by nucleoside-diphosphate kinase: JL53_10730.
Step 5: New starting compound: CDP <=> dCDP. dCDP + Thioredoxin disulfide + H2O <=> Thioredoxin + CDP (R02024, EC 1.17.4.1). Catalysed by ribonucleoside-diphosphate reductase alpha chain: JL53_11945; ribonucleoside-diphosphate reductase beta chain: JL53_11940.
Step 6: dCDP <=> dCTP. ATP + dCDP <=> ADP + dCTP (R02326, EC 2.7.4.6). Catalysed by nucleoside-diphosphate kinase: JL53_10730.
Step 7: New starting compound: UDP <=> dUDP. dUDP + Thioredoxin disulfide + H2O <=> Thioredoxin + UDP (R02018, EC 1.17.4.1). Catalysed by ribonucleoside-diphosphate reductase alpha chain: JL53_11945; ribonucleoside-diphosphate reductase beta chain: JL53_11940.
Step 8: dUDP <=> dUTP. ATP + dUDP <=> ADP + dUTP (R02331, EC 2.7.4.6). Catalysed by nucleoside-diphosphate kinase: JL53_10730.

## Shikimate pathway, phosphoenolpyruvate + erythrose-4P => chorismate (module M00022, complete in this genome)
Step 1: Phosphoenolpyruvate + D-Erythrose 4-phosphate <=> 2-Dehydro-3-deoxy-D-arabino-heptonate 7-phosphate. Phosphoenolpyruvate + D-Erythrose 4-phosphate + H2O <=> 2-Dehydro-3-deoxy-D-arabino-heptonate 7-phosphate + Orthophosphate (R01826, EC 2.5.1.54). Catalysed by 3-deoxy-7-phosphoheptulonate synthase / chorismate mutase: JL53_08840.
Step 2: 2-Dehydro-3-deoxy-D-arabino-heptonate 7-phosphate <=> 3-Dehydroquinate. 2-Dehydro-3-deoxy-D-arabino-heptonate 7-phosphate <=> 3-Dehydroquinate + Orthophosphate (R03083, EC 4.2.3.4). Catalysed by 3-dehydroquinate synthase: JL53_10720.
Step 3: 3-Dehydroquinate <=> 3-Dehydroshikimate. 3-Dehydroquinate <=> 3-Dehydroshikimate + H2O (R03084, EC 4.2.1.10). Catalysed by 3-dehydroquinate dehydratase I: JL53_02675.
Step 4: 3-Dehydroshikimate <=> Shikimate. Shikimate + NADP+ <=> 3-Dehydroshikimate + NADPH + H+ (R02413, EC 1.1.1.25). Catalysed by shikimate dehydrogenase: JL53_08275.
Step 5: Shikimate <=> Shikimate 3-phosphate. ATP + Shikimate <=> ADP + Shikimate 3-phosphate (R02412, EC 2.7.1.71). Catalysed by shikimate kinase: JL53_09760.
Step 6: Shikimate 3-phosphate <=> 5-O-(1-Carboxyvinyl)-3-phosphoshikimate. Phosphoenolpyruvate + Shikimate 3-phosphate <=> Orthophosphate + 5-O-(1-Carboxyvinyl)-3-phosphoshikimate (R03460, EC 2.5.1.19). Catalysed by 3-phosphoshikimate 1-carboxyvinyltransferase: JL53_10700.
Step 7: 5-O-(1-Carboxyvinyl)-3-phosphoshikimate <=> Chorismate. 5-O-(1-Carboxyvinyl)-3-phosphoshikimate <=> Chorismate + Orthophosphate (R01714, EC 4.2.3.5). Catalysed by chorismate synthase: JL53_10725.

## Citrate cycle, first carbon oxidation, oxaloacetate => 2-oxoglutarate (module M00010, complete in this genome)
Step 1: Oxaloacetate + Acetyl-CoA <=> Citrate. Citrate + CoA <=> Acetyl-CoA + H2O + Oxaloacetate (R00351, EC 2.3.3.1). Catalysed by citrate synthase: JL53_08675.
Step 2: Citrate <=> Isocitrate. Citrate <=> cis-Aconitate + H2O (R01325, EC 4.2.1.3). Catalysed by aconitate hydratase: JL53_09070. Then: Isocitrate <=> cis-Aconitate + H2O (R01900, EC 4.2.1.3). Catalysed by aconitate hydratase: JL53_09070. Alternatively: Citrate <=> Isocitrate (R01324, EC 4.2.1.3). Catalysed by aconitate hydratase: JL53_09070.
Step 3: Isocitrate <=> 2-Oxoglutarate. Isocitrate + NADP+ <=> Oxalosuccinate + NADPH + H+ (R01899, EC 1.1.1.42). Catalysed by isocitrate dehydrogenase: JL53_08670. Then: Oxalosuccinate <=> 2-Oxoglutarate + CO2 (R00268, EC 1.1.1.42). Catalysed by isocitrate dehydrogenase: JL53_08670. Alternatively: Isocitrate + NADP+ <=> 2-Oxoglutarate + CO2 + NADPH + H+ (R00267, EC 1.1.1.42). Catalysed by isocitrate dehydrogenase: JL53_08670.

## UDP-MurNAc biosynthesis, Fru-6P => UDP-MurNAc (module M00995, complete in this genome)
Step 1: D-Fructose 6-phosphate <=> D-Glucosamine 6-phosphate. L-Glutamine + D-Fructose 6-phosphate <=> L-Glutamate + D-Glucosamine 6-phosphate (R00768, EC 2.6.1.16). Catalysed by glutamine---fructose-6-phosphate transaminase (isomerizing): JL53_04280.
Step 2: D-Glucosamine 6-phosphate <=> alpha-D-Glucosamine 1-phosphate. alpha-D-Glucosamine 1-phosphate <=> D-Glucosamine 6-phosphate (R02060, EC 5.4.2.10). Catalysed by phosphoglucosamine mutase: JL53_11745.
Step 3: alpha-D-Glucosamine 1-phosphate <=> N-Acetyl-alpha-D-glucosamine 1-phosphate. Acetyl-CoA + alpha-D-Glucosamine 1-phosphate <=> CoA + N-Acetyl-alpha-D-glucosamine 1-phosphate (R05332, EC 2.3.1.157). Catalysed by bifunctional UDP-N-acetylglucosamine pyrophosphorylase / glucosamine-1-phosphate N-acetyltransferase: glmU (JL53_01385).
Step 4: N-Acetyl-alpha-D-glucosamine 1-phosphate <=> UDP-N-acetyl-alpha-D-glucosamine. UTP + N-Acetyl-alpha-D-glucosamine 1-phosphate <=> Diphosphate + UDP-N-acetyl-alpha-D-glucosamine (R00416, EC 2.7.7.23). Catalysed by bifunctional UDP-N-acetylglucosamine pyrophosphorylase / glucosamine-1-phosphate N-acetyltransferase: glmU.
Step 5: UDP-N-acetyl-alpha-D-glucosamine <=> UDP-N-acetyl-3-(1-carboxyvinyl)-D-glucosamine. Phosphoenolpyruvate + UDP-N-acetyl-alpha-D-glucosamine <=> UDP-N-acetyl-3-(1-carboxyvinyl)-D-glucosamine + Orthophosphate (R00660, EC 2.5.1.7). Catalysed by UDP-N-acetylglucosamine 1-carboxyvinyltransferase: JL53_13530, JL53_13680.
Step 6: UDP-N-acetyl-3-(1-carboxyvinyl)-D-glucosamine <=> UDP-N-acetylmuramate. UDP-N-acetylmuramate + NAD+ <=> UDP-N-acetyl-3-(1-carboxyvinyl)-D-glucosamine + NADH + H+ (R03191, EC 1.3.1.98). Catalysed by UDP-N-acetylmuramate dehydrogenase: murB (JL53_07935). Alternatively: UDP-N-acetylmuramate + NADP+ <=> UDP-N-acetyl-3-(1-carboxyvinyl)-D-glucosamine + NADPH + H+ (R03192, EC 1.3.1.98). Catalysed by UDP-N-acetylmuramate dehydrogenase: murB.

## Tryptophan biosynthesis, chorismate => tryptophan (module M00023, complete in this genome)
Step 1: Chorismate <=> Anthranilate. Chorismate + Ammonia <=> Anthranilate + Pyruvate + H2O (R00985, EC 4.1.3.27). Catalysed by anthranilate synthase component I: JL53_09030; anthranilate synthase component II: JL53_09025, JL53_14910. Alternatively: Chorismate + L-Glutamine <=> Anthranilate + Pyruvate + L-Glutamate (R00986, EC 4.1.3.27). Catalysed by anthranilate synthase component I: JL53_09030; anthranilate synthase component II: JL53_09025, JL53_14910.
Step 2: Anthranilate <=> N-(5-Phospho-D-ribosyl)anthranilate. N-(5-Phospho-D-ribosyl)anthranilate + Diphosphate <=> Anthranilate + 5-Phospho-alpha-D-ribose 1-diphosphate (R01073, EC 2.4.2.18). Catalysed by anthranilate phosphoribosyltransferase: JL53_09020.
Step 3: N-(5-Phospho-D-ribosyl)anthranilate <=> 1-(2-Carboxyphenylamino)-1-deoxy-D-ribulose 5-phosphate (R03509, EC 5.3.1.24). Catalysed by phosphoribosylanthranilate isomerase: JL53_09010.
Step 4: 1-(2-Carboxyphenylamino)-1-deoxy-D-ribulose 5-phosphate <=> Indoleglycerol phosphate. 1-(2-Carboxyphenylamino)-1-deoxy-D-ribulose 5-phosphate <=> Indoleglycerol phosphate + CO2 + H2O (R03508, EC 4.1.1.48). Catalysed by indole-3-glycerol phosphate synthase: JL53_09015.
Step 5: Indoleglycerol phosphate <=> L-Tryptophan. L-Serine + Indoleglycerol phosphate <=> L-Tryptophan + D-Glyceraldehyde 3-phosphate + H2O (R02722, EC 4.2.1.20). Catalysed by tryptophan synthase alpha chain: JL53_09000; tryptophan synthase beta chain: JL53_09005.

## Pyrimidine deoxyribonucleotide biosynthesis, UDP => dTTP (module M00938, complete in this genome)
Step 1: UDP <=> dUDP. Reaction R02018 (JL53_11945, JL53_11940), as in step 7 of module M00053.
Step 2: dUDP <=> dUTP. Reaction R02331 (JL53_10730), as in step 8 of module M00053.
Step 3: dUTP <=> dUMP. dUTP + H2O <=> dUMP + Diphosphate (R02100, EC 3.6.1.23). Catalysed by dUTP diphosphatase: JL53_09435.
Step 4: dUMP <=> dTMP. dUMP + 5,10-Methylenetetrahydrofolate <=> Dihydrofolate + dTMP (R02101, EC 2.1.1.45). Catalysed by thymidylate synthase: JL53_10450.
Step 5: dTMP <=> dTDP. ATP + dTMP <=> ADP + dTDP (R02094, EC 2.7.4.9). Catalysed by dTMP kinase: JL53_14595.
Step 6: dTDP <=> dTTP. ATP + dTDP <=> ADP + dTTP (R02093, EC 2.7.4.6). Catalysed by nucleoside-diphosphate kinase: JL53_10730.

## Ornithine biosynthesis, glutamate => ornithine (module M00028, complete in this genome)
Step 1: L-Glutamate <=> N-Acetyl-L-glutamate. Acetyl-CoA + L-Glutamate <=> CoA + N-Acetyl-L-glutamate (R00259, EC 2.3.1.1). Catalysed by glutamate N-acetyltransferase / amino-acid N-acetyltransferase: JL53_08795.
Step 2: N-Acetyl-L-glutamate <=> N-Acetyl-L-glutamate 5-phosphate. ATP + N-Acetyl-L-glutamate <=> ADP + N-Acetyl-L-glutamate 5-phosphate (R02649, EC 2.7.2.8). Catalysed by acetylglutamate kinase: JL53_08790.
Step 3: N-Acetyl-L-glutamate 5-phosphate <=> N-Acetyl-L-glutamate 5-semialdehyde. N-Acetyl-L-glutamate 5-semialdehyde + Orthophosphate + NADP+ <=> N-Acetyl-L-glutamate 5-phosphate + NADPH + H+ (R03443, EC 1.2.1.38). Catalysed by N-acetyl-gamma-glutamyl-phosphate reductase: JL53_08800.
Step 4: N-Acetyl-L-glutamate 5-semialdehyde <=> N-Acetylornithine. N-Acetylornithine + 2-Oxoglutarate <=> N-Acetyl-L-glutamate 5-semialdehyde + L-Glutamate (R02283, EC 2.6.1.11). Catalysed by acetylornithine/N-succinyldiaminopimelate aminotransferase: argD (JL53_08785).
Step 5: N-Acetylornithine <=> L-Ornithine. N-Acetylornithine + L-Glutamate <=> L-Ornithine + N-Acetyl-L-glutamate (R02282, EC 2.3.1.35). Catalysed by glutamate N-acetyltransferase / amino-acid N-acetyltransferase: JL53_08795.

## Guanine ribonucleotide biosynthesis, IMP => GDP,GTP (module M00050, complete in this genome)
Step 1: IMP <=> Xanthosine 5'-phosphate. IMP + NAD+ + H2O <=> Xanthosine 5'-phosphate + NADH + H+ (R01130, EC 1.1.1.205). Catalysed by IMP dehydrogenase: JL53_01120, JL53_14950.
Step 2: Xanthosine 5'-phosphate <=> GMP. ATP + Xanthosine 5'-phosphate + Ammonia <=> AMP + Diphosphate + GMP (R01230, EC 6.3.5.2). Catalysed by GMP synthase (glutamine-hydrolysing): JL53_06220. Alternatively: ATP + Xanthosine 5'-phosphate + L-Glutamine + H2O <=> AMP + Diphosphate + GMP + L-Glutamate (R01231, EC 6.3.5.2). Catalysed by GMP synthase (glutamine-hydrolysing): JL53_06220.
Step 3: GMP <=> GDP. ATP + GMP <=> ADP + GDP (R00332, EC 2.7.4.8). Catalysed by guanylate kinase: JL53_10185.
Step 4: GDP <=> GTP. ATP + GDP <=> ADP + GTP (R00330, EC 2.7.4.6). Catalysed by nucleoside-diphosphate kinase: JL53_10730.

## Pyrimidine ribonucleotide biosynthesis, UMP => UDP/UTP,CDP/CTP (module M00052, complete in this genome)
Step 1: UMP <=> UDP. ATP + UMP <=> ADP + UDP (R00158, EC 2.7.4.22). Catalysed by uridylate kinase: pyrH (JL53_07345).
Step 2: UDP <=> UTP. ATP + UDP <=> ADP + UTP (R00156, EC 2.7.4.6). Catalysed by nucleoside-diphosphate kinase: JL53_10730.
Step 3: UTP <=> CTP. ATP + UTP + Ammonia <=> ADP + Orthophosphate + CTP (R00571, EC 6.3.4.2). Catalysed by CTP synthase: JL53_13710. Alternatively: ATP + UTP + L-Glutamine + H2O <=> ADP + Orthophosphate + CTP + L-Glutamate (R00573, EC 6.3.4.2). Catalysed by CTP synthase: JL53_13710.
Step 4: CTP <=> CDP. ATP + CDP <=> ADP + CTP (R00570, EC 2.7.4.6). Catalysed by nucleoside-diphosphate kinase: JL53_10730.

## NAD biosynthesis, aspartate => quinolinate => NAD (module M00115, complete in this genome)
Step 1: L-Aspartate <=> Iminoaspartate. L-Aspartate + Oxygen <=> Iminoaspartate + Hydrogen peroxide (R00481, EC 1.4.3.16). Catalysed by L-aspartate oxidase: JL53_11205.
Step 2: Iminoaspartate <=> Quinolinate. Quinolinate + 2 H2O + Orthophosphate <=> Iminoaspartate + Glycerone phosphate (R04292, EC 2.5.1.72). Catalysed by quinolinate synthase: JL53_11215.
Step 3: Quinolinate <=> Nicotinate D-ribonucleotide. Nicotinate D-ribonucleotide + Diphosphate + CO2 <=> Quinolinate + 5-Phospho-alpha-D-ribose 1-diphosphate (R03348, EC 2.4.2.19). Catalysed by nicotinate-nucleotide pyrophosphorylase (carboxylating): JL53_11210.
Step 4: Nicotinate D-ribonucleotide <=> Deamino-NAD+. ATP + Nicotinate D-ribonucleotide <=> Diphosphate + Deamino-NAD+ (R03005, EC 2.7.7.18). Catalysed by nicotinate-nucleotide adenylyltransferase: JL53_08265.
Step 5: Deamino-NAD+ <=> NAD+. ATP + Deamino-NAD+ + Ammonia <=> AMP + Diphosphate + NAD+ (R00189, EC 6.3.1.5). Catalysed by NAD+ synthase: nadE (JL53_06205).

## Pantothenate biosynthesis, valine/L-aspartate => pantothenate (module M00119, complete in this genome)
Step 1: L-Valine <=> 3-Methyl-2-oxobutanoic acid. Reaction R01214 (JL53_05640), as in step 5 of module M00019.
Step 2: 3-Methyl-2-oxobutanoic acid <=> 2-Dehydropantoate. 5,10-Methylenetetrahydrofolate + 3-Methyl-2-oxobutanoic acid + H2O <=> Tetrahydrofolate + 2-Dehydropantoate (R01226, EC 2.1.2.11). Catalysed by 3-methyl-2-oxobutanoate hydroxymethyltransferase: JL53_10600.
Step 3: 2-Dehydropantoate <=> (R)-Pantoate. (R)-Pantoate + NADP+ <=> 2-Dehydropantoate + NADPH + H+ (R02472, EC 1.1.1.169). Catalysed by 2-dehydropantoate 2-reductase: JL53_11315.
Step 4: New starting compound: L-Aspartate <=> beta-Alanine. L-Aspartate <=> beta-Alanine + CO2 (R00489, EC 4.1.1.11, 4.1.1.15). Catalysed by aspartate 1-decarboxylase: JL53_10590; glutamate decarboxylase: JL53_12605, JL53_13035.
Step 5: (R)-Pantoate + beta-Alanine <=> Pantothenate. ATP + (R)-Pantoate + beta-Alanine <=> AMP + Diphosphate + Pantothenate (R02473, EC 6.3.2.1). Catalysed by pantoate--beta-alanine ligase: JL53_10595.

## Coenzyme A biosynthesis, pantothenate => CoA (module M00120, complete in this genome)
Step 1: Pantothenate <=> D-4'-Phosphopantothenate. ATP + Pantothenate <=> ADP + D-4'-Phosphopantothenate (R03018, EC 2.7.1.33). Catalysed by type I pantothenate kinase: JL53_05320; type III pantothenate kinase: JL53_01500.
Step 2: D-4'-Phosphopantothenate <=> (R)-4'-Phosphopantothenoyl-L-cysteine. CTP + D-4'-Phosphopantothenate + L-Cysteine <=> CMP + Diphosphate + (R)-4'-Phosphopantothenoyl-L-cysteine (R04231, EC 6.3.2.5). Catalysed by phosphopantothenoylcysteine decarboxylase / phosphopantothenate---cysteine ligase: JL53_10175.
Step 3: (R)-4'-Phosphopantothenoyl-L-cysteine <=> Pantetheine 4'-phosphate. (R)-4'-Phosphopantothenoyl-L-cysteine <=> Pantetheine 4'-phosphate + CO2 (R03269, EC 4.1.1.36). Catalysed by phosphopantothenoylcysteine decarboxylase / phosphopantothenate---cysteine ligase: JL53_10175.
Step 4: Pantetheine 4'-phosphate <=> Dephospho-CoA. ATP + Pantetheine 4'-phosphate <=> Diphosphate + Dephospho-CoA (R03035, EC 2.7.7.3). Catalysed by pantetheine-phosphate adenylyltransferase: coaD (JL53_11350).
Step 5: Dephospho-CoA <=> CoA. ATP + Dephospho-CoA <=> ADP + CoA (R00130, EC 2.7.1.24). Catalysed by dephospho-CoA kinase: JL53_08655.

## Molybdenum cofactor biosynthesis, GTP => molybdenum cofactor (module M00880, complete in this genome)
Step 1: GTP <=> (8S)-3',8-Cyclo-7,8-dihydroguanosine 5'-triphosphate. GTP + S-Adenosyl-L-methionine + Reduced acceptor <=> (8S)-3',8-Cyclo-7,8-dihydroguanosine 5'-triphosphate + 5'-Deoxyadenosine + L-Methionine + Acceptor (R09394, EC 4.1.99.22). Catalysed by GTP 3',8-cyclase: JL53_05980.
Step 2: (8S)-3',8-Cyclo-7,8-dihydroguanosine 5'-triphosphate <=> Precursor Z. (8S)-3',8-Cyclo-7,8-dihydroguanosine 5'-triphosphate + H2O <=> Precursor Z + Diphosphate (R11372, EC 4.6.1.17). Catalysed by cyclic pyranopterin monophosphate synthase: moaC (JL53_05975).
Step 3: Precursor Z <=> Molybdopterin. Precursor Z + 2 Thiocarboxy-[sulfur-carrier protein] <=> Molybdopterin + 2 Sulfur-carrier protein (R09395, EC 2.8.1.12). Catalysed by molybdopterin synthase catalytic subunit: JL53_05965.
Step 4: Molybdopterin <=> Adenylated molybdopterin. ATP + Molybdopterin <=> Diphosphate + Adenylated molybdopterin (R09726, EC 2.7.7.75). Catalysed by molybdopterin adenylyltransferase: JL53_05985.
Step 5: Adenylated molybdopterin <=> Molybdoenzyme molybdenum cofactor. Adenylated molybdopterin + Molybdate <=> Molybdoenzyme molybdenum cofactor + AMP + H2O (R09735, EC 2.10.1.1). Catalysed by molybdopterin molybdotransferase: JL53_05955.

## Adenine ribonucleotide biosynthesis, IMP => ADP,ATP (module M00049, complete in this genome)
Step 1: IMP <=> N6-(1,2-Dicarboxyethyl)-AMP. GTP + IMP + L-Aspartate <=> GDP + Orthophosphate + N6-(1,2-Dicarboxyethyl)-AMP (R01135, EC 6.3.4.4). Catalysed by adenylosuccinate synthase: JL53_00455.
Step 2: N6-(1,2-Dicarboxyethyl)-AMP <=> AMP. N6-(1,2-Dicarboxyethyl)-AMP <=> Fumarate + AMP (R01083, EC 4.3.2.2). Catalysed by adenylosuccinate lyase: JL53_09880.
Step 3: AMP <=> ADP. ATP + AMP <=> 2 ADP (R00127, EC 2.7.4.3). Catalysed by adenylate kinase: JL53_13990.
Step 4: ADP <=> ATP. ATP + NDP <=> ADP + Nucleoside triphosphate (R00331, EC 2.7.4.6). Catalysed by nucleoside-diphosphate kinase: JL53_10730.

## C1-unit interconversion, prokaryotes (module M00140, complete in this genome)
Step 1: Tetrahydrofolate <=> 5,10-Methylenetetrahydrofolate. 5,10-Methylenetetrahydrofolate + Glycine + H2O <=> Tetrahydrofolate + L-Serine (R00945, EC 2.1.2.1). Catalysed by glycine hydroxymethyltransferase: JL53_13595.
Step 2: 5,10-Methylenetetrahydrofolate <=> 5,10-Methenyltetrahydrofolate. 5,10-Methylenetetrahydrofolate + NADP+ <=> 5,10-Methenyltetrahydrofolate + NADPH (R01220, EC 1.5.1.5). Catalysed by methylenetetrahydrofolate dehydrogenase (NADP+) / methenyltetrahydrofolate cyclohydrolase: JL53_07580.
Step 3: 5,10-Methenyltetrahydrofolate <=> 10-Formyltetrahydrofolate. 5,10-Methenyltetrahydrofolate + H2O <=> 10-Formyltetrahydrofolate + H+ (R01655, EC 3.5.4.9). Catalysed by methylenetetrahydrofolate dehydrogenase (NADP+) / methenyltetrahydrofolate cyclohydrolase: JL53_07580.
Step 4: 10-Formyltetrahydrofolate <=> Tetrahydrofolate. Tetrahydrofolate + Formate + ATP <=> ADP + Orthophosphate + 10-Formyltetrahydrofolate (R00943, EC 6.3.4.3). Catalysed by formate--tetrahydrofolate ligase: JL53_10460.

## Glycine cleavage system (module M00621, complete in this genome)
Step 1: Glycine + Lipoylprotein <=> [Protein]-S8-aminomethyldihydrolipoyllysine + CO2 (R03425, EC 1.4.4.2). Catalysed by glycine cleavage system P protein (glycine dehydrogenase) subunit 1: JL53_07525; glycine cleavage system P protein (glycine dehydrogenase) subunit 2: JL53_07530.
Step 2: [Protein]-S8-aminomethyldihydrolipoyllysine + Tetrahydrofolate <=> Dihydrolipoylprotein + 5,10-Methylenetetrahydrofolate + Ammonia (R04125, EC 2.1.2.10). Catalysed by glycine cleavage system T protein (aminomethyltransferase): JL53_07520.
Step 3: Dihydrolipoylprotein <=> Lipoylprotein. Dihydrolipoylprotein + NAD+ <=> Lipoylprotein + NADH + H+ (R03815, EC 1.8.1.4). Catalysed by dihydrolipoyl dehydrogenase: JL53_06020, JL53_07635.
Step 4: From the substrate of step 2: Glycine + Tetrahydrofolate <=> Ammonia + 5,10-Methylenetetrahydrofolate. Glycine + Tetrahydrofolate + NAD+ <=> 5,10-Methylenetetrahydrofolate + Ammonia + CO2 + NADH + H+ (R01221, EC 1.4.1.27). Catalysed by glycine cleavage system P protein (glycine dehydrogenase) subunit 1: JL53_07525; glycine cleavage system P protein (glycine dehydrogenase) subunit 2: JL53_07530; dihydrolipoyl dehydrogenase: JL53_06020, JL53_07635; glycine cleavage system T protein (aminomethyltransferase): JL53_07520; glycine cleavage system H protein: JL53_12990.

## Leucine biosynthesis, 2-oxoisovalerate => 2-oxoisocaproate (module M00432, complete in this genome)
Step 1: 3-Methyl-2-oxobutanoic acid + Acetyl-CoA <=> alpha-Isopropylmalate. alpha-Isopropylmalate + CoA <=> Acetyl-CoA + 3-Methyl-2-oxobutanoic acid + H2O (R01213, EC 2.3.3.13). Catalysed by 2-isopropylmalate synthase: JL53_11015.
Step 2: alpha-Isopropylmalate => (2R,3S)-3-Isopropylmalate. alpha-Isopropylmalate <=> 2-Isopropylmaleate + H2O (R03968, EC 4.2.1.33). Catalysed by 3-isopropylmalate/(R)-2-methylmalate dehydratase large subunit: JL53_11025; 3-isopropylmalate/(R)-2-methylmalate dehydratase small subunit: leuD (JL53_11030). Then: (2R,3S)-3-Isopropylmalate <=> 2-Isopropylmaleate + H2O (R04001, EC 4.2.1.33). Catalysed by 3-isopropylmalate/(R)-2-methylmalate dehydratase large subunit: JL53_11025; 3-isopropylmalate/(R)-2-methylmalate dehydratase small subunit: leuD.
Step 3: (2R,3S)-3-Isopropylmalate <=> 4-Methyl-2-oxopentanoate. (2R,3S)-3-Isopropylmalate + NAD+ <=> (2S)-2-Isopropyl-3-oxosuccinate + NADH + H+ (R04426, EC 1.1.1.85). Catalysed by 3-isopropylmalate dehydrogenase: JL53_11020. Then: 4-Methyl-2-oxopentanoate + CO2 <=> (2S)-2-Isopropyl-3-oxosuccinate (R01652). Non-enzymatic.

## Fatty acid biosynthesis, initiation (module M00082, complete in this genome)
Step 1: Acetyl-CoA <=> Malonyl-CoA. ATP + Acetyl-CoA + HCO3- <=> ADP + Orthophosphate + Malonyl-CoA (R00742, EC 6.4.1.2). Catalysed by acetyl-CoA carboxylase, biotin carboxylase subunit: JL53_07565; acetyl-CoA carboxylase carboxyl transferase subunit alpha: JL53_08700; acetyl-CoA carboxylase carboxyl transferase subunit beta: JL53_08705; acetyl-CoA carboxylase biotin carboxyl carrier protein: JL53_07560.
Step 2: Malonyl-CoA <=> Malonyl-[acyl-carrier protein]. Malonyl-CoA + Acyl-carrier protein <=> CoA + Malonyl-[acyl-carrier protein] (R01626, EC 2.3.1.39). Catalysed by [acyl-carrier-protein] S-malonyltransferase: JL53_10090.
Step 3: From the substrate of step 1: Acetyl-CoA <=> Acetyl-[acyl-carrier protein]. Reaction R01624. No gene is listed for this step.
Step 4: Acetyl-[acyl-carrier protein] + Malonyl-[acyl-carrier protein] <=> Acetoacetyl-[acp]. Reaction R04355 (JL53_12175), as in step 1 of module M00083.
